One subsystem of Mergem of iYO844 translated to bigg (mergem v1.1.0) (felipeg210303/B.-subtilis-FBA), a genome-scale metabolic model of Bacillus subtilis subsp. subtilis str. 168: 1 reaction.
The model file names no subsystems; reactions are grouped by the subsystem or pathway that their identifiers have in BiGG, VMH, KEGG or MetaCyc, so a group may be only a fragment of its pathway.

Boundary reactions, extracellular space, leaves the system: Formate.

Subsystem: Transport, cytosol